filtered-Reactions.tbl (DriesClose/Validation-PaRMMoSaHN): TCA cycle VI (Helicobacter)
Organism: an organism or community that the file does not name
14 reactions and 3 genes.

1. (S)-malate hydro-lyase (fumarate-forming), EC 4.2.1.2
   L-Malate <=> H2O + Fumarate  (cytosol)
   Genes: KMAKEL_05965

2. fumarate reductase, EC 1.3.5.4
   Fumarate + Menaquinol 8 => Succinate + Menaquinone 8  (cytosol)
   Genes: KMAKEL_16890

3. fumarate reductase complex (i.e. FRD, involved in anaerobic respiration, repressed in aerobic respiration), EC 1.3.5.1
   Succinate + Ubiquinone-8 => Fumarate + Ubiquinol-8  (cytosol)
   Genes: KMAKEL_16890

4. fumarate reductase, EC 1.3.5.4
   Fumarate + 2-Demethylmenaquinol 8 => Succinate + 2-Demethylmenaquinone 8  (cytosol)
   Genes: KMAKEL_16890

5. Succinic dehydrogenase, EC 1.3.5.1
   Succinate + Ubiquinone-6 => Fumarate + Ubiquinol-6  (cytosol)
   Genes: KMAKEL_16890

6. succinate dehydrogenase (menaquinol 7:0 proton), EC 1.3.5.4
   Fumarate [cytosol] + mql7 [extracellular space] <=> Succinate [cytosol] + Menaquinone 7 [extracellular space]
   Genes: KMAKEL_16890

7. succinate dehydrogenase (methylmenaquinol 7: 0proton), EC 1.3.5.4
   Fumarate [cytosol] + methymenaquinol 7 [extracellular space] => Succinate [cytosol] + methylmenaquinone 7 [extracellular space]
   Genes: KMAKEL_16890

8. citrate hydroxymutase, EC 4.2.1.3, 4.2.1.4
   Citrate <=> Isocitrate  (cytosol)
   Genes: KMAKEL_11535

9. isocitrate hydro-lyase (cis-aconitate-forming), EC 4.2.1.3, 4.2.1.4
   Isocitrate <=> H2O + cis-Aconitate  (cytosol)
   Genes: KMAKEL_11535

10. citrate hydro-lyase (cis-aconitate-forming), EC 4.2.1.3, 4.2.1.4
   Citrate <=> H2O + cis-Aconitate  (cytosol)
   Genes: KMAKEL_11535

11. isocitrate hydro-lyase (cis-aconitate-forming), EC 4.2.1.3, 4.2.1.4
   D-threo-Isocitric acid <=> H2O + cis-Aconitate  (cytosol)
   Genes: KMAKEL_11535

12. isocitrate hydro-lyase (cis-aconitate-forming), EC 4.2.1.3, 4.2.1.4
   D-erythro-Isocitric acid <=> H2O + cis-Aconitate  (cytosol)
   Genes: KMAKEL_11535

13. citrate hydroxymutase, EC 4.2.1.3, 4.2.1.4
   Citrate <=> D-threo-Isocitric acid  (cytosol)
   Genes: KMAKEL_11535

14. citrate hydroxymutase, EC 4.2.1.3, 4.2.1.4
   Citrate <=> D-erythro-Isocitric acid  (cytosol)
   Genes: KMAKEL_11535